Nucleotide Metabolism in an organism or community that the file does not name
Subsystem of 352_or_mb1_mdr_rdr_dp_mb2_lib_bz_fix (JorgeAEP/JorgeEspejel_MasterThesis), a genome-scale metabolic model of an organism or community that the file does not name. It holds 8 reactions and 4 genes.
The model file names no subsystems; reactions are grouped by the subsystem or pathway that their identifiers have in BiGG, VMH, KEGG or MetaCyc, so a group may be only a fragment of its pathway.

- ADPribose + H2O → AMP + Alpha-D-Ribose 5-phosphate + 2 H+ in the cytosol. ADPribose diphosphatase, encoded by HDIOOA_01185.
- 5-amino-1-(5-phospho-D-ribosyl)imidazole + ATP + Bicarbonate → 5-amino-1-(5-phospho-D-ribosyl)imidazole-4-carboxylate + ADP + H+ + Phosphate in the cytosol. NCAIR synthetase and NCAIR mutase, encoded by HDIOOA_03332.
- ATP + Ammonium + UTP → ADP + CTP + 2 H+ + Phosphate in the cytosol. CTP synthase  NH3 (EC 6.3.4.2), encoded by HDIOOA_01116.
- ATP + Deoxyribose → 2-Deoxy-D-ribose 5-phosphate + ADP + H+ in the cytosol. Deoxyribokinase, no gene assigned.
- 5-Methylcytosine + H2O + H+ → Ammonium + Thymine in the cytosol. 5-Methylcytosine aminohydrolase (EC 3.5.4.1), encoded by HDIOOA_00602.
- Deoxyinosine + Phosphate ⇌ 2-Deoxy-D-ribose 1-phosphate + Hypoxanthine in the cytosol. Purine-nucleoside phosphorylase (Deoxyinosine), no gene assigned.
- Phosphate + Xanthosine ⇌ Alpha-D-Ribose 1-phosphate + Xanthine in the cytosol. Purine-nucleoside phosphorylase (Xanthosine), no gene assigned.
- Cytidine + Phosphate ⇌ Cytosine + Alpha-D-Ribose 1-phosphate in the cytosol. Pyrimidine-nucleoside phosphorylase (cytosine), no gene assigned.

Genes: HDIOOA_01185, HDIOOA_03332, HDIOOA_01116, HDIOOA_00602